# Lysine biosynthesis - Streptococcus suis ST3 (serotype 3)
KEGG pathway sst00300
Organism: Streptococcus suis ST3 (serotype 3) (Prokaryotes > Bacteria > Bacilli > Streptococcus)
Genes are placed on KEGG's reference pathway by orthology. The organism may not use every step.
Class: Metabolism > Amino acid metabolism

## Lysine biosynthesis, acetyl-DAP pathway, aspartate => lysine (module M00525, partly present)
1. L-Aspartate => 4-Phospho-L-aspartate. ATP + L-Aspartate <=> ADP + 4-Phospho-L-aspartate (R00480, EC 2.7.2.4). Catalysed by aspartate kinase: SSUST3_1646.
2. 4-Phospho-L-aspartate => L-Aspartate 4-semialdehyde. L-Aspartate 4-semialdehyde + Orthophosphate + NADP+ <=> 4-Phospho-L-aspartate + NADPH + H+ (R02291, EC 1.2.1.11). Catalysed by aspartate-semialdehyde dehydrogenase: asd (SSUST3_0873).
3. L-Aspartate 4-semialdehyde => (2S,4S)-4-Hydroxy-2,3,4,5-tetrahydrodipicolinate. L-Aspartate 4-semialdehyde + Pyruvate <=> (2S,4S)-4-Hydroxy-2,3,4,5-tetrahydrodipicolinate + H2O (R10147, EC 4.3.3.7). Catalysed by 4-hydroxy-tetrahydrodipicolinate synthase: SSUST3_0874.
4. (2S,4S)-4-Hydroxy-2,3,4,5-tetrahydrodipicolinate => 2,3,4,5-Tetrahydrodipicolinate. 2,3,4,5-Tetrahydrodipicolinate + NAD+ + H2O <=> (2S,4S)-4-Hydroxy-2,3,4,5-tetrahydrodipicolinate + NADH + H+ (R04198, EC 1.17.1.8). Catalysed by 4-hydroxy-tetrahydrodipicolinate reductase: dapB (SSUST3_0963). Alternatively: 2,3,4,5-Tetrahydrodipicolinate + NADP+ + H2O <=> (2S,4S)-4-Hydroxy-2,3,4,5-tetrahydrodipicolinate + NADPH + H+ (R04199, EC 1.17.1.8). Catalysed by 4-hydroxy-tetrahydrodipicolinate reductase: dapB.
5. 2,3,4,5-Tetrahydrodipicolinate => N-Acetyl-L-2-amino-6-oxopimelate. Reaction R04364. No gene is listed for this step.
6. N-Acetyl-L-2-amino-6-oxopimelate => N6-Acetyl-LL-2,6-diaminoheptanedioate. N6-Acetyl-LL-2,6-diaminoheptanedioate + 2-Oxoglutarate <=> N-Acetyl-L-2-amino-6-oxopimelate + L-Glutamate (R04467, EC 2.6.1.-). Catalysed by aminotransferase: SSUST3_0025.
7. N6-Acetyl-LL-2,6-diaminoheptanedioate <=> LL-2,6-Diaminoheptanedioate. N6-Acetyl-LL-2,6-diaminoheptanedioate + H2O <=> Acetate + LL-2,6-Diaminoheptanedioate (R02733, EC 3.5.1.47). Catalysed by N-acetyldiaminopimelate deacetylase: SSUST3_1891.
8. LL-2,6-Diaminoheptanedioate <=> meso-2,6-Diaminoheptanedioate. Reaction R02735. No gene is listed for this step.
9. meso-2,6-Diaminoheptanedioate => L-Lysine. meso-2,6-Diaminoheptanedioate <=> L-Lysine + CO2 (R00451, EC 4.1.1.20). Catalysed by diaminopimelate decarboxylase: SSUST3_1553.

## Lysine biosynthesis, succinyl-DAP pathway, aspartate => lysine (module M00016, partly present)
1. L-Aspartate => 4-Phospho-L-aspartate. Reaction R00480 (SSUST3_1646), as in step 1 of module M00525.
2. 4-Phospho-L-aspartate => L-Aspartate 4-semialdehyde. Reaction R02291 (asd), as in step 2 of module M00525.
3. L-Aspartate 4-semialdehyde => (2S,4S)-4-Hydroxy-2,3,4,5-tetrahydrodipicolinate. Reaction R10147 (SSUST3_0874), as in step 3 of module M00525.
4. (2S,4S)-4-Hydroxy-2,3,4,5-tetrahydrodipicolinate => 2,3,4,5-Tetrahydrodipicolinate. Reaction R04198 (dapB), as in step 4 of module M00525. Alternatively: Reaction R04199 (dapB), as in step 4 of module M00525.
5. 2,3,4,5-Tetrahydrodipicolinate => N-Succinyl-2-L-amino-6-oxoheptanedioate. Succinyl-CoA + 2,3,4,5-Tetrahydrodipicolinate + H2O <=> CoA + N-Succinyl-2-L-amino-6-oxoheptanedioate (R04365, EC 2.3.1.117). Catalysed by 2,3,4,5-tetrahydropyridine-2,6-dicarboxylate N-succinyltransferase: SSUST3_1892.
6. N-Succinyl-2-L-amino-6-oxoheptanedioate <=> N-Succinyl-LL-2,6-diaminoheptanedioate. Reaction R04475. No gene is listed for this step.
7. N-Succinyl-LL-2,6-diaminoheptanedioate => LL-2,6-Diaminoheptanedioate. N-Succinyl-LL-2,6-diaminoheptanedioate + H2O <=> Succinate + LL-2,6-Diaminoheptanedioate (R02734, EC 3.5.1.18). Catalysed by succinyl-diaminopimelate desuccinylase: SSUST3_0784, SSUST3_1612.
8. LL-2,6-Diaminoheptanedioate <=> meso-2,6-Diaminoheptanedioate. Reaction R02735. No gene is listed for this step.
9. meso-2,6-Diaminoheptanedioate => L-Lysine. Reaction R00451 (SSUST3_1553), as in step 9 of module M00525.

## Further reactions
- UDP-N-acetylmuramoyl-L-alanyl-gamma-D-glutamyl-meso-2,6-diaminopimelate => UDP-N-acetylmuramoyl-L-alanyl-D-glutamyl-6-carboxy-L-lysyl-D-alanyl-D-alanine. ATP + UDP-N-acetylmuramoyl-L-alanyl-gamma-D-glutamyl-meso-2,6-diaminopimelate + D-Alanyl-D-alanine <=> ADP + Orthophosphate + UDP-N-acetylmuramoyl-L-alanyl-D-glutamyl-6-carboxy-L-lysyl-D-alanyl-D-alanine (R04617, EC 6.3.2.10). Catalysed by UDP-N-acetylmuramoyl-tripeptide--D-alanyl-D-alanine ligase: SSUST3_0637.
- L-Homoserine <=> L-Aspartate 4-semialdehyde. L-Homoserine + NAD+ <=> L-Aspartate 4-semialdehyde + NADH + H+ (R01773, EC 1.1.1.3). Catalysed by homoserine dehydrogenase: hom (SSUST3_0937).
- L-Homoserine <=> L-Aspartate 4-semialdehyde. L-Homoserine + NADP+ <=> L-Aspartate 4-semialdehyde + NADPH + H+ (R01775, EC 1.1.1.3). Catalysed by homoserine dehydrogenase: hom.
